Alternate Carbon and Nitrogen source, Dipeptide Metabolism in an organism or community that the file does not name
Subsystem of 17522 (SBRG/Pseudomonas_putida_GEMs), a genome-scale metabolic model of an organism or community that the file does not name. It holds 19 reactions and 4 genes.
The model file names no subsystems; reactions are grouped by the subsystem or pathway that their identifiers have in BiGG, VMH, KEGG or MetaCyc, so a group may be only a fragment of its pathway.

1. 1 Pyrroline 2 carboxylate cyclation (1P2CBXLCYCL)
   5-Amino-2-oxopentanoate <-> 1-Pyrroline-2-carboxylate + H2O + H+  (cytosol)
   Genes: PP_s0001

2. aminopeptidase Ala His (AMPTASEAH), EC 3.4.11.2
   L alaninylhistidine + H2O -> L-Alanine + L-Histidine  (cytosol)
   Genes: PP_0980 or PP_2017

3. aminopeptidase Ala Leu (AMPTASEAL), EC 3.4.11.2
   L alaninylleucine + H2O -> L-Alanine + L-Leucine  (cytosol)
   Genes: PP_0980 or PP_2017

4. aminopeptidase Ala Thr (AMPTASEAT), EC 3.4.11.2
   L alaninylthreonine + H2O -> L-Alanine + L-Threonine  (cytosol)
   Genes: PP_0980 or PP_2017

5. aminopeptidase Ala Trp (AMPTASEATRP), EC 3.4.11.2
   L alaninyltryptophan + H2O -> L-Alanine + L-Tryptophan  (cytosol)
   Genes: PP_0980 or PP_2017

6. aminopeptidase Gly Gly (GLYGLYCNc), EC 3.4.11.2
   Glycylglycine + H2O -> 2 Glycine  (cytosol)
   Genes: PP_0980 or PP_2017

7. aminopeptidase Gly Gln (AMPTASEGGLN), EC 3.4.11.2
   L glycinylglutamine + H2O -> L-Glutamine + Glycine  (cytosol)
   Genes: PP_0980 or PP_2017

8. aminopeptidase Gly Glu (AMPTASEGGLU), EC 3.4.11.2
   L glycinylglutamate + H2O -> L-Glutamate + Glycine  (cytosol)
   Genes: PP_0980 or PP_2017

9. aminopeptidase Gly Met (AMPTASEGM), EC 3.4.11.2
   L Glycinylmethionine + H2O -> Glycine + L-Methionine  (cytosol)
   Genes: PP_0980 or PP_2017

10. aminopeptidase Gly Phe (GLYPHEHYc), EC 3.4.11.2
   Glycylphenylalanine + H2O -> Glycine + L-Phenylalanine  (cytosol)
   Genes: PP_2017 or PP_0980

11. aminopeptidase Gly Ser (AMPTASEGS), EC 3.4.11.2
   L glycinylserine + H2O -> Glycine + L-Serine  (cytosol)
   Genes: PP_0980 or PP_2017

12. aminopeptidase His Gly (AMPTASEHG), EC 3.4.11.2
   H2O + L histidinylglycine -> Glycine + L-Histidine  (cytosol)
   Genes: PP_0980 or PP_2017

13. aminopeptidase His His (AMPTASEHH), EC 3.4.11.2
   H2O + L histidinylhistidine -> 2 L-Histidine  (cytosol)
   Genes: PP_0980 or PP_2017

14. aminopeptidase LeuLeu (LEULEULAPc), EC 3.4.11.2
   H2O + Leucylleucine -> 2 L-Leucine  (cytosol)
   Genes: PP_0980 or PP_2017

15. beta Alaninamide amidohydrolase (BALAMDAH)
   Beta Alaninamide + H2O -> Beta-Alanine + Ammonium  (cytosol)
   Genes: PP_3844

16. beta alanine L alanine dipeptidase (DALAALAD)
   Beta alanylL alanine + H2O -> D-Alanine + L-Alanine  (cytosol)
   Genes: PP_3844

17. beta alanine beta alanine dipeptidase (DALADALAD)
   Beta alanyl beta alanine + H2O -> 2 D-Alanine  (cytosol)
   Genes: PP_3844

18. beta alanine L glycine dipeptidase (DALAGLYD)
   Beta alanylL glycine + H2O -> D-Alanine + Glycine  (cytosol)
   Genes: PP_3844

19. beta alanine L leucine dipeptidase (DALALEUD)
   Beta alanylL leucine + H2O -> D-Alanine + L-Leucine  (cytosol)
   Genes: PP_3844